Cardiolipin Biosynthesis CL(13:0/a-15:0/i-21:0/22:0) (SMP0624019)

Organism: Rattus norvegicus
Category: Metabolite Pathway / Metabolic
Propagated by homology from SMP0196727

Description:
Cardiolipin (CL) is an important component of the inner mitochondrial membrane where it constitutes about 20% of the total lipid composition. It is essential for the optimal function of numerous enzymes that are involved in mitochondrial energy metabolism (Wikipedia). Cardiolipin biosynthesis occurs mainly in the mitochondria, but there also exists an alternative synthesis route for CDP-diacylglycerol that takes place in the endoplasmic reticulum. This second route may supplement this pathway. All membrane-localized enzymes are coloured dark green in the image. First, dihydroxyacetone phosphate (or glycerone phosphate) from glycolysis is used by the cytosolic enzyme glycerol-3-phosphate dehydrogenase [NAD(+)] to synthesize sn-glycerol 3-phosphate. Second, the mitochondrial outer membrane enzyme glycerol-3-phosphate acyltransferase esterifies an acyl-group to the sn-1 position of sn-glycerol 3-phosphate to form 1-acyl-sn-glycerol 3-phosphate (lysophosphatidic acid or LPA). Third, the enzyme 1-acyl-sn-glycerol-3-phosphate acyltransferase converts LPA into phosphatidic acid (PA or 1,2-diacyl-sn-glycerol 3-phosphate) by esterifying an acyl-group to the sn-2 position of the glycerol backbone. PA is then transferred to the inner mitochondrial membrane to continue cardiolipin synthesis. Fourth, magnesium-dependent phosphatidate cytidylyltransferase catalyzes the conversion of PA into CDP-diacylglycerol. Fifth, CDP-diacylglycerol--glycerol-3-phosphate 3-phosphatidyltransferase synthesizes phosphatidylglycerophosphate (PGP). Sixth, phosphatidylglycerophosphatase and protein-tyrosine phosphatase dephosphorylates PGP to form phosphatidylglycerol (PG). Last, cardiolipin synthase catalyzes the synthesis of cardiolipin by transferring a phosphatidyl group from a second CDP-diacylglycerol to PG. It requires a divalent metal cation cofactor.

References:
PMID 15057822, PMID 22673903, PMID 15489334, PMID 15632090